A KEGG organism pathway
Organism: Staphylococcus lugdunensis N920143 (Prokaryotes > Bacteria > Bacilli > Staphylococcus)
Projected from a reference pathway through KEGG orthologs, so not all of it need apply to this organism.

Reactions:
* L-Aspartate => 4-Phospho-L-aspartate. ATP + L-Aspartate <=> ADP + 4-Phospho-L-aspartate (R00480, EC 2.7.2.4). Catalysed by aspartate kinase: lysC (SLUG_14830), SLUG_15720.
* Sulfate => Adenylyl sulfate. ATP + Sulfate <=> Diphosphate + Adenylyl sulfate (R00529, EC 2.7.7.4). Catalysed by sulfate adenylyltransferase: SLUG_03560.
* Pyruvate + L-Aspartate 4-semialdehyde => (2S,4S)-4-Hydroxy-2,3,4,5-tetrahydrodipicolinate. L-Aspartate 4-semialdehyde + Pyruvate <=> (2S,4S)-4-Hydroxy-2,3,4,5-tetrahydrodipicolinate + H2O (R10147, EC 4.3.3.7). Catalysed by 4-hydroxy-tetrahydrodipicolinate synthase: dapA (SLUG_14850).
* (2S,4S)-4-Hydroxy-2,3,4,5-tetrahydrodipicolinate => 2,3,4,5-Tetrahydrodipicolinate. 2,3,4,5-Tetrahydrodipicolinate + NAD+ + H2O <=> (2S,4S)-4-Hydroxy-2,3,4,5-tetrahydrodipicolinate + NADH + H+ (R04198, EC 1.17.1.8). Catalysed by 4-hydroxy-tetrahydrodipicolinate reductase: dapB (SLUG_14860).
* (2S,4S)-4-Hydroxy-2,3,4,5-tetrahydrodipicolinate => 2,3,4,5-Tetrahydrodipicolinate. 2,3,4,5-Tetrahydrodipicolinate + NADP+ + H2O <=> (2S,4S)-4-Hydroxy-2,3,4,5-tetrahydrodipicolinate + NADPH + H+ (R04199, EC 1.17.1.8). Catalysed by 4-hydroxy-tetrahydrodipicolinate reductase: dapB.

Other genes on the map:
* asd (SLUG_14840): aspartate semialdehyde dehydrogenase [K00133; EC 1.2.1.11]

The pathway described above: Monobactam biosynthesis - Staphylococcus lugdunensis N920143
KEGG pathway sln00261
Class: Metabolism > Biosynthesis of other secondary metabolites

Monobactams are beta-lactam antibiotics containing a monocyclic beta-lactam nucleus, which is structurally different from penicillin and cephalosporin core structures with another fused ring. This diagram shows biosynthesis of nocardicin A, a naturally occurring monobactam, via the pentapeptide formed by condensation of L-4-hydroxyphenylglycine (L-pHPG), L-arginine and L-serine. Other naturally occurring monobactams are also shown but the biosynthetic pathway is not yet fully characterized. Sulfazecin and other 3-aminomonobactamic acid derivatives are derived from serine or threonine, and tabtoxinine-beta-lactam is a phytotoxin. Aztreonam, a synthetic monobactam originally isolated as SQ 26,180 from Chromobacterium violaceum, is the first clinically used monobactam.
